One subsystem of GintestinalisAssemblageBGS_B (maureencarey/paradigm), a genome-scale metabolic model of an organism or community that the file does not name: 8 reactions and 3 genes.
The model file names no subsystems; reactions are grouped by the subsystem or pathway that their identifiers have in BiGG, VMH, KEGG or MetaCyc, so a group may be only a fragment of its pathway.

- DGTP + NAD+ -> DGDP + H+ + NADP+ in the cytosol. NAD kinase  dGTP (EC 2.7.1.23), encoded by GSB_17316-t26_1-p1.
- ATP + Deoxycytidine -> ADP + DCMP + H+ in the cytosol. Deoxycytidine kinase (EC 2.7.1.213, 2.7.1.74, 2.7.1.145), encoded by GSB_17451-t26_1-p1.
- DTTP + NAD+ -> DTDP + H+ + NADP+ in the cytosol. NAD kinase  dTTP (EC 2.7.1.23), encoded by GSB_17316-t26_1-p1.
- H+ + Nebularine + Phosphate -> Purine + Alpha-D-Ribose 1-phosphate in the cytosol. Purine nucleoside phosphorylase  nebularine (EC 2.4.2.1), encoded by GSB_153472-t26_1-p1.
- GTP + NAD+ -> GDP + H+ + NADP+ in the cytosol. NAD kinase  GTP (EC 2.7.1.23), encoded by GSB_17316-t26_1-p1.
- ATP + Deoxyinosine -> ADP + DIMP C10H12N4O7P in the cytosol. Deoxyinosine kinase, encoded by GSB_17451-t26_1-p1.
- DATP + NAD+ -> DADP + H+ + NADP+ in the cytosol. NAD kinase  dATP (EC 2.7.1.23), encoded by GSB_17316-t26_1-p1.
- DCTP + NAD+ -> DCDP + H+ + NADP+ in the cytosol. NAD kinase  dCTP (EC 2.7.1.23), encoded by GSB_17316-t26_1-p1.

Genes: GSB_17316-t26_1-p1, GSB_17451-t26_1-p1, GSB_153472-t26_1-p1

Subsystem: Nucleotides and nucleic acids